Geraniol degradation in Lacticaseibacillus rhamnosus
Subsystem of Lactobacillus rhamnosus strain 319_LRHA (Tjmoutinho/Lactobacillus), a genome-scale metabolic model of Lacticaseibacillus rhamnosus. It holds 3 reactions and 1 gene.
The model file names no subsystems; reactions are grouped by the subsystem or pathway that their identifiers have in BiGG, VMH, KEGG or MetaCyc, so a group may be only a fragment of its pathway.

- H2O + NAD + Geranial <=> NADH + 2 H+ + Geranic acid in the cytosol. rxn07875 (EC 1.2.1.-, 1.2.1.86), encoded by 47715__SBML_DOTiSBML_DOT__peg_._638.
- H2O + NAD + (R)-(+)-Citronellal <=> NADH + 2 H+ + Citronellate in the cytosol. rxn07876 (EC 1.2.1.-), encoded by 47715__SBML_DOTiSBML_DOT__peg_._638.
- H2O + NAD + (S)-(-)-Citronellal <=> NADH + 2 H+ + Citronellate in the cytosol. rxn07885 (EC 1.2.1.-), encoded by 47715__SBML_DOTiSBML_DOT__peg_._638.